A KEGG organism pathway
Organism: Helicoverpa zea (corn earworm) (Eukaryotes > Animals > Insects > Lepidoptera)
Genes are placed on KEGG's reference pathway by orthology. The organism may not use every step.

[Reactions]
epsilon-Caprolactone => 6-Hydroxyhexanoic acid. epsilon-Caprolactone + H2O <=> 6-Hydroxyhexanoic acid (R03751, EC 3.1.1.17). Catalysed by gluconolactonase: 124633817, 124640628, 124640629.
6-Hydroxyhexanoic acid => Adipate semialdehyde. 6-Hydroxyhexanoic acid + NADP+ <=> Adipate semialdehyde + NADPH + H+ (R05231, EC 1.1.1.2). Catalysed by alcohol dehydrogenase (NADP+): 124640235, 124640406.
1-Hydroxymethylnaphthalene => 1-Naphthaldehyde. 1-Hydroxymethylnaphthalene + NAD+ <=> 1-Naphthaldehyde + NADH + H+ (R06917, EC 1.1.1.1). Catalysed by S-(hydroxymethyl)glutathione dehydrogenase / alcohol dehydrogenase: Fdh (124635000).
(2-Naphthyl)methanol => 2-Naphthaldehyde. (2-Naphthyl)methanol + NAD+ <=> 2-Naphthaldehyde + NADH + H+ (R06927, EC 1.1.1.1). Catalysed by S-(hydroxymethyl)glutathione dehydrogenase / alcohol dehydrogenase: Fdh.

The pathway described above: Degradation of aromatic compounds - Helicoverpa zea (corn earworm)
KEGG pathway hze01220
Class: Pathway map
